# Biosynthesis of secondary metabolites - Metabacillus sediminilitoris (part 3 of 3)
KEGG pathway msem01110
Organism: Metabacillus sediminilitoris (Prokaryotes > Bacteria > Bacilli > Metabacillus)
The steps and any description are KEGG's general ones. This genome's genes are matched to them by orthology.

[Further reactions]
- sn-Glycerol 3-phosphate <=> Glycerone phosphate. sn-Glycerol 3-phosphate + NAD+ <=> Glycerone phosphate + NADH + H+ (R00842, EC 1.1.1.94). Catalysed by glycerol-3-phosphate dehydrogenase (NAD(P)+): GMB29_16615.
- sn-Glycerol 3-phosphate <=> Glycerone phosphate. sn-Glycerol 3-phosphate + NADP+ <=> Glycerone phosphate + NADPH + H+ (R00844, EC 1.1.1.94). Catalysed by glycerol-3-phosphate dehydrogenase (NAD(P)+): GMB29_16615.
- sn-Glycerol 3-phosphate <=> Glycerone phosphate. sn-Glycerol 3-phosphate + FAD <=> Glycerone phosphate + FADH2 (R00848, EC 1.1.5.3). Catalysed by glycerol-3-phosphate dehydrogenase: GMB29_07905, GMB29_25390.
- sn-Glycerol 3-phosphate <=> 1-Acyl-sn-glycerol 3-phosphate. Acyl phosphate + sn-Glycerol 3-phosphate <=> 1-Acyl-sn-glycerol 3-phosphate + Orthophosphate (R12241, EC 2.3.1.275). Catalysed by acyl phosphate:glycerol-3-phosphate acyltransferase: plsY (GMB29_13950).
- D-Ribulose 5-phosphate <=> D-Xylulose 5-phosphate (R01529, EC 5.1.3.1). Catalysed by ribulose-phosphate 3-epimerase: rpe (GMB29_06185), GMB29_17625.
- 2-Polyprenyl-6-methoxy-1,4-benzoquinone <=> 2-Polyprenyl-3-methyl-6-methoxy-1,4-benzoquinone. 2-Polyprenyl-6-methoxy-1,4-benzoquinone + S-Adenosyl-L-methionine <=> 2-Polyprenyl-3-methyl-6-methoxy-1,4-benzoquinone + S-Adenosyl-L-homocysteine (R08774). Catalysed by demethylmenaquinone methyltransferase / 2-methoxy-6-polyprenyl-1,4-benzoquinol methylase: GMB29_16575.
- D-Fructose 6-phosphate <=> D-Fructose 1,6-bisphosphate. ATP + D-Fructose 6-phosphate <=> ADP + D-Fructose 1,6-bisphosphate (R00756, EC 2.7.1.11). Catalysed by 6-phosphofructokinase 1: pfkA (GMB29_16990), pfkA (GMB29_20885), GMB29_23460.
- D-Fructose 1,6-bisphosphate <=> Glycerone phosphate + D-Glyceraldehyde 3-phosphate (R01068, EC 4.1.2.13). Catalysed by fructose-bisphosphate aldolase, class II: GMB29_06295, GMB29_09590, GMB29_24460, GMB29_25155, GMB29_25160, GMB29_25730.
- D-Glyceraldehyde 3-phosphate <=> Glycerone phosphate (R01015, EC 5.3.1.1). Catalysed by triosephosphate isomerase (TIM): GMB29_23880.
- D-Glyceraldehyde 3-phosphate <=> 3-Phospho-D-glyceroyl phosphate. D-Glyceraldehyde 3-phosphate + Orthophosphate + NAD+ <=> 3-Phospho-D-glyceroyl phosphate + NADH + H+ (R01061, EC 1.2.1.12, 1.2.1.59). Catalysed by glyceraldehyde 3-phosphate dehydrogenase (phosphorylating): gap (GMB29_23890); glyceraldehyde-3-phosphate dehydrogenase (NAD(P)+) (phosphorylating): GMB29_10690, GMB29_20800.
- D-Glyceraldehyde 3-phosphate <=> 3-Phospho-D-glyceroyl phosphate. D-Glyceraldehyde 3-phosphate + Orthophosphate + NADP+ <=> 3-Phospho-D-glyceroyl phosphate + NADPH + H+ (R01063, EC 1.2.1.59). Catalysed by glyceraldehyde-3-phosphate dehydrogenase (NAD(P)+) (phosphorylating): GMB29_10690, GMB29_20800.
- D-Glyceraldehyde 3-phosphate + D-Fructose 6-phosphate <=> D-Erythrose 4-phosphate + D-Xylulose 5-phosphate. D-Fructose 6-phosphate + D-Glyceraldehyde 3-phosphate <=> D-Erythrose 4-phosphate + D-Xylulose 5-phosphate (R01067, EC 2.2.1.1). Catalysed by transketolase: tkt (GMB29_08315), GMB29_08940, GMB29_08945, tkt (GMB29_23455).
- D-Glyceraldehyde 3-phosphate + Sedoheptulose 7-phosphate <=> D-Xylulose 5-phosphate + D-Ribose 5-phosphate. Sedoheptulose 7-phosphate + D-Glyceraldehyde 3-phosphate <=> D-Ribose 5-phosphate + D-Xylulose 5-phosphate (R01641, EC 2.2.1.1). Catalysed by transketolase: tkt, GMB29_08940, GMB29_08945.
- D-Ribose 5-phosphate <=> 5-Phospho-alpha-D-ribose 1-diphosphate. ATP + D-Ribose 5-phosphate <=> AMP + 5-Phospho-alpha-D-ribose 1-diphosphate (R01049, EC 2.7.6.1). Catalysed by ribose-phosphate pyrophosphokinase: GMB29_00315.
- D-Ribose 5-phosphate <=> D-Ribulose 5-phosphate (R01056, EC 5.3.1.6). Catalysed by ribose 5-phosphate isomerase A: rpiA (GMB29_07625), rpiA (GMB29_08305); ribose 5-phosphate isomerase B: rpiB (GMB29_08975), rpiB (GMB29_25625).
- D-Glyceraldehyde 3-phosphate + Sedoheptulose 7-phosphate <=> D-Erythrose 4-phosphate + D-Fructose 6-phosphate. Sedoheptulose 7-phosphate + D-Glyceraldehyde 3-phosphate <=> D-Erythrose 4-phosphate + D-Fructose 6-phosphate (R08575, EC 2.2.1.2). Catalysed by transaldolase: fsa (GMB29_08325).
- D-Fructose 6-phosphate <=> D-Fructose 1,6-bisphosphate. D-Fructose 1,6-bisphosphate + H2O <=> D-Fructose 6-phosphate + Orthophosphate (R00762, EC 3.1.3.11). Catalysed by fructose-1,6-bisphosphatase II: glpX (GMB29_08300), glpX (GMB29_25720); fructose-1,6-bisphosphatase III: GMB29_09220.
- L-2-Aminoadipate <=> 2-Oxoadipate. L-2-Aminoadipate + 2-Oxoglutarate <=> 2-Oxoadipate + L-Glutamate (R01939, EC 2.6.1.39). Catalysed by 2-aminoadipate transaminase: GMB29_10505, GMB29_22025.
- 2-Oxoadipate <=> Glutaryl-CoA. 2-Oxoadipate + CoA + NAD+ <=> Glutaryl-CoA + CO2 + NADH + H+ (R01933, EC 1.2.1.-). Catalysed by dihydrolipoyl dehydrogenase: lpdA; 2-oxoglutarate dehydrogenase E2 component (dihydrolipoamide succinyltransferase): odhB.
- Indole <=> L-Tryptophan. L-Serine + Indole <=> L-Tryptophan + H2O (R00674, EC 4.2.1.20). Catalysed by tryptophan synthase alpha chain: GMB29_16520; tryptophan synthase beta chain: trpB.
- S-Adenosyl-L-methionine <=> S-Adenosylmethioninamine. S-Adenosyl-L-methionine + H+ <=> S-Adenosylmethioninamine + CO2 (R00178, EC 4.1.1.50). Catalysed by S-adenosylmethionine decarboxylase: speD (GMB29_12995), GMB29_20795.
- 2,3,4,5-Tetrahydrodipicolinate <=> N-Acetyl-L-2-amino-6-oxopimelate. 2,3,4,5-Tetrahydrodipicolinate + Acetyl-CoA + H2O <=> N-Acetyl-L-2-amino-6-oxopimelate + CoA (R04364, EC 2.3.1.89). Catalysed by tetrahydrodipicolinate N-acetyltransferase: dapD (GMB29_18545).
- L-Arginine <=> Urea + L-Ornithine. L-Arginine + H2O <=> L-Ornithine + Urea (R00551, EC 3.5.3.1). Catalysed by arginase: rocF (GMB29_11215), rocF (GMB29_15380).
- L-Arginine <=> Agmatine. L-Arginine <=> Agmatine + CO2 (R00566, EC 4.1.1.19). Catalysed by arginine decarboxylase: GMB29_18215.
- Agmatine <=> Putrescine. Agmatine + H2O <=> Putrescine + Urea (R01157, EC 3.5.3.11). Catalysed by agmatinase: speB (GMB29_07755), speB (GMB29_25810).
- Propanoyl-CoA <=> (S)-Methylmalonyl-CoA. ATP + Propanoyl-CoA + HCO3- <=> ADP + Orthophosphate + (S)-Methylmalonyl-CoA (R01859, EC 6.4.1.3). Catalysed by propionyl-CoA carboxylase beta subunit: GMB29_18920.
- Prephenate <=> 3-(4-Hydroxyphenyl)pyruvate. Prephenate + NAD+ <=> 3-(4-Hydroxyphenyl)pyruvate + CO2 + NADH + H+ (R01728, EC 1.3.1.12). Catalysed by prephenate dehydrogenase: GMB29_16510.
- Isocitrate <=> Oxalosuccinate. Isocitrate + NADP+ <=> Oxalosuccinate + NADPH + H+ (R01899, EC 1.1.1.42). Catalysed by isocitrate dehydrogenase: GMB29_20855.
- Oxalosuccinate <=> 2-Oxoglutarate. Oxalosuccinate <=> 2-Oxoglutarate + CO2 (R00268, EC 1.1.1.42). Catalysed by isocitrate dehydrogenase: GMB29_20855.
- (S)-Malate <=> Oxaloacetate. (S)-Malate + Quinone <=> Oxaloacetate + Hydroquinone (R00361, EC 1.1.5.4). Catalysed by malate dehydrogenase (quinone): GMB29_09180, GMB29_10700.
- (S)-Malate <=> Fumarate. (S)-Malate <=> Fumarate + H2O (R01082, EC 4.2.1.2). Catalysed by fumarate hydratase, class I: GMB29_02395; fumarate hydratase, class II: fumC (GMB29_23310).
- D-Glucose 1-phosphate <=> alpha-D-Glucose 6-phosphate (R00959, EC 5.4.2.2). Catalysed by phosphoglucomutase: GMB29_03640.
- alpha-D-Glucose 6-phosphate <=> beta-D-Glucose 6-phosphate (R02739, EC 5.3.1.9). Catalysed by glucose-6-phosphate isomerase: GMB29_08330, GMB29_22665; glucose-6-phosphate isomerase, archaeal: GMB29_22455.
- beta-D-Glucose 6-phosphate <=> D-Glucono-1,5-lactone 6-phosphate. beta-D-Glucose 6-phosphate + NADP+ <=> D-Glucono-1,5-lactone 6-phosphate + NADPH + H+ (R02736, EC 1.1.1.363, 1.1.1.49). Catalysed by glucose-6-phosphate 1-dehydrogenase: GMB29_08310, GMB29_18855.
- D-Glucono-1,5-lactone 6-phosphate <=> 6-Phospho-D-gluconate. D-Glucono-1,5-lactone 6-phosphate + H2O <=> 6-Phospho-D-gluconate (R02035, EC 3.1.1.31). Catalysed by 6-phosphogluconolactonase: GMB29_15395.
- 6-Phospho-D-gluconate <=> D-Ribulose 5-phosphate. 6-Phospho-D-gluconate + NADP+ <=> D-Ribulose 5-phosphate + CO2 + NADPH + H+ (R01528, EC 1.1.1.44). Catalysed by 6-phosphogluconate dehydrogenase: gnd (GMB29_04360), gndA (GMB29_07315), gnd (GMB29_08320).
- 6-Phospho-D-gluconate <=> D-Ribulose 5-phosphate. 6-Phospho-D-gluconate + NAD+ <=> D-Ribulose 5-phosphate + CO2 + NADH + H+ (R10221, EC 1.1.1.343). Catalysed by 6-phosphogluconate dehydrogenase: gnd, gndA.
- beta-D-Glucose 6-phosphate <=> D-Glucono-1,5-lactone 6-phosphate. beta-D-Glucose 6-phosphate + NAD+ <=> D-Glucono-1,5-lactone 6-phosphate + NADH + H+ (R10907, EC 1.1.1.363). Catalysed by glucose-6-phosphate 1-dehydrogenase: GMB29_08310, GMB29_18855.
- alpha-D-Glucose 6-phosphate <=> beta-D-Fructose 6-phosphate (R02740, EC 5.3.1.9). Catalysed by glucose-6-phosphate isomerase: GMB29_08330, GMB29_22665; glucose-6-phosphate isomerase, archaeal: GMB29_22455.
- alpha-D-Glucose 6-phosphate <=> D-Fructose 6-phosphate (R13199, EC 5.3.1.9). Catalysed by glucose-6-phosphate isomerase: GMB29_08330, GMB29_22665; glucose-6-phosphate isomerase, archaeal: GMB29_22455.
- D-Glucose 1-phosphate <=> D-Glucose 6-phosphate (R08639, EC 5.4.2.2). Catalysed by phosphoglucomutase: GMB29_03640.
- D-Glucose 6-phosphate <=> D-Glucose. ATP + D-Glucose <=> ADP + D-Glucose 6-phosphate (R00299, EC 2.7.1.2). Catalysed by glucokinase: GMB29_19615.
- D-Gluconic acid <=> 6-Phospho-D-gluconate. ATP + D-Gluconic acid <=> ADP + 6-Phospho-D-gluconate (R01737, EC 2.7.1.12). Catalysed by gluconokinase: gntK (GMB29_04340), GMB29_07370.
- D-Glucose 6-phosphate <=> D-Fructose 6-phosphate (R00771, EC 5.3.1.9). Catalysed by glucose-6-phosphate isomerase: GMB29_08330, GMB29_22665; glucose-6-phosphate isomerase, archaeal: GMB29_22455.
- 1D-myo-Inositol 3-phosphate <=> myo-Inositol. 1D-myo-Inositol 3-phosphate + H2O <=> myo-Inositol + Orthophosphate (R01187, EC 3.1.3.25). Catalysed by myo-inositol-1(or 4)-monophosphatase: GMB29_18190.
- Starch <=> D-Glucose 1-phosphate. Starch + Orthophosphate <=> Amylose + D-Glucose 1-phosphate (R02111, EC 2.4.1.1). Catalysed by glycogen phosphorylase: glgP (GMB29_21625); pullulanase: pulA (GMB29_21225).
- Starch <=> Maltose + Dextrin. Starch <=> Dextrin + Maltose (R02112, EC 3.2.1.133). Catalysed by cyclomaltodextrinase / maltogenic alpha-amylase / neopullulanase: GMB29_04695.
- Maltodextrin <=> Maltose. Maltodextrin + H2O <=> Maltose (R11262, EC 3.2.1.133). Catalysed by cyclomaltodextrinase / maltogenic alpha-amylase / neopullulanase: GMB29_04695.
- L-Homoserine <=> O-Succinyl-L-homoserine. Succinyl-CoA + L-Homoserine <=> CoA + O-Succinyl-L-homoserine (R01777, EC 2.3.1.46). Catalysed by homoserine O-succinyltransferase/O-acetyltransferase: metA (GMB29_16075).
- O-Succinyl-L-homoserine <=> Succinate + L-Cystathionine. O-Succinyl-L-homoserine + L-Cysteine <=> L-Cystathionine + Succinate (R03260, EC 2.5.1.48). Catalysed by cystathionine gamma-synthase: GMB29_05310, GMB29_22070.
- Succinate <=> Succinyl-CoA. ATP + Succinate + CoA <=> ADP + Orthophosphate + Succinyl-CoA (R00405, EC 6.2.1.5). Catalysed by succinyl-CoA synthetase alpha subunit: sucD (GMB29_17480); succinyl-CoA synthetase beta subunit: sucC (GMB29_17485).
- Succinate <=> Fumarate. Quinone + Succinate <=> Hydroquinone + Fumarate (R02164, EC 1.3.5.1). Catalysed by succinate dehydrogenase flavoprotein subunit: sdhA (GMB29_20620); succinate dehydrogenase iron-sulfur subunit: sdhB (GMB29_20615); succinate dehydrogenase cytochrome b subunit: GMB29_20625.
- L-Threonine <=> 2-Oxobutanoate. L-Threonine <=> 2-Oxobutanoate + Ammonia (R00996, EC 4.3.1.19). Catalysed by threonine dehydratase: ilvA, eutB.
- Penicillin <=> Penicilloic acid. Penicillin + H2O <=> Penicilloic acid (R06363, EC 3.5.2.6). Catalysed by beta-lactamase class A: bla (GMB29_11305).
- Fe-coproporphyrin III <=> Coproporphyrin III. Fe-coproporphyrin III + 2 H+ <=> Coproporphyrin III + Fe2+ (R11329, EC 4.99.1.9). Catalysed by protoporphyrin/coproporphyrin ferrochelatase: hemH.
- Aminofructose 6-phosphate <=> Iminoerythrose 4-phosphate. Aminofructose 6-phosphate + D-Ribose 5-phosphate <=> Iminoerythrose 4-phosphate + Sedoheptulose 7-phosphate (R06590, EC 2.2.1.1). Catalysed by transketolase: tkt, GMB29_08940, GMB29_08945.
- AMP <=> ADP. ATP + AMP <=> 2 ADP (R00127, EC 2.7.4.3). Catalysed by adenylate kinase: GMB29_00830.
- IMP <=> 1-(5'-Phosphoribosyl)-5-formamido-4-imidazolecarboxamide. IMP + H2O <=> 1-(5'-Phosphoribosyl)-5-formamido-4-imidazolecarboxamide (R01127, EC 3.5.4.10). Catalysed by phosphoribosylaminoimidazolecarboxamide formyltransferase / IMP cyclohydrolase: purH (GMB29_01805).
- IMP <=> Xanthosine 5'-phosphate. IMP + NAD+ + H2O <=> Xanthosine 5'-phosphate + NADH + H+ (R01130, EC 1.1.1.205). Catalysed by IMP dehydrogenase: guaB (GMB29_00075).
- Xanthosine 5'-phosphate <=> Xanthine. Xanthosine 5'-phosphate + Diphosphate <=> Xanthine + 5-Phospho-alpha-D-ribose 1-diphosphate (R02142, EC 2.4.2.22, 2.4.2.8). Catalysed by hypoxanthine phosphoribosyltransferase: hpt (GMB29_00410); xanthine phosphoribosyltransferase: GMB29_16260.
- Xanthosine 5'-phosphate <=> Xanthosine. Xanthosine 5'-phosphate + H2O <=> Xanthosine + Orthophosphate (R02719, EC 3.1.3.5). Catalysed by 5'-nucleotidase: GMB29_15650.
- Xanthosine <=> Xanthine. Xanthosine + H2O <=> Xanthine + D-Ribose (R02143, EC 3.2.2.1). Catalysed by purine nucleosidase: GMB29_15990.
- Xanthosine <=> Xanthine. Xanthosine + Orthophosphate <=> Xanthine + alpha-D-Ribose 1-phosphate (R02297, EC 2.4.2.1). Catalysed by purine-nucleoside phosphorylase: GMB29_05875, GMB29_18705; purine-nucleoside phosphorylase: deoD (GMB29_15875); purine/pyrimidine-nucleoside phosphorylase: GMB29_11660.
- L-Asparagine <=> L-Aspartate. L-Asparagine + H2O <=> L-Aspartate + Ammonia (R00485, EC 3.5.1.1). Catalysed by L-asparaginase: GMB29_07980, GMB29_16690.
- Sulfate <=> Adenylyl sulfate. ATP + Sulfate <=> Diphosphate + Adenylyl sulfate (R00529, EC 2.7.7.4). Catalysed by sulfate adenylyltransferase: sat (GMB29_17725).
- L-Asparagine <=> L-Aspartate. ATP + L-Aspartate + L-Glutamine + H2O <=> AMP + Diphosphate + L-Asparagine + L-Glutamate (R00578, EC 6.3.5.4). Catalysed by asparagine synthase (glutamine-hydrolysing): asnB (GMB29_04660), GMB29_19345.
- N-Acetylornithine <=> L-Ornithine. N-Acetylornithine + H2O <=> Acetate + L-Ornithine (R00669, EC 3.5.1.16). Catalysed by acetylornithine deacetylase: GMB29_08250.
- Ethanol <=> Acetaldehyde. Ethanol + NADP+ <=> Acetaldehyde + NADPH + H+ (R00746, EC 1.1.1.2). Catalysed by alcohol dehydrogenase (NADP+): GMB29_10365.
- Ethanol <=> Acetaldehyde. Ethanol + NAD+ <=> Acetaldehyde + NADH + H+ (R00754, EC 1.1.1.1). Catalysed by alcohol dehydrogenase: GMB29_09460; S-(hydroxymethyl)glutathione dehydrogenase / alcohol dehydrogenase: GMB29_06400.
- 5-Phosphoribosylamine <=> 5-Phospho-alpha-D-ribose 1-diphosphate. 5-Phosphoribosylamine + Diphosphate + L-Glutamate <=> L-Glutamine + 5-Phospho-alpha-D-ribose 1-diphosphate + H2O (R01072, EC 2.4.2.14). Catalysed by amidophosphoribosyltransferase: GMB29_01790, GMB29_13180.
- L-Leucine <=> 4-Methyl-2-oxopentanoate. L-Leucine + H2O + NAD+ <=> 4-Methyl-2-oxopentanoate + Ammonia + NADH + H+ (R01088, EC 1.4.1.9). Catalysed by leucine dehydrogenase: GMB29_19005.
- L-Leucine <=> 4-Methyl-2-oxopentanoate. L-Leucine + 2-Oxoglutarate <=> 4-Methyl-2-oxopentanoate + L-Glutamate (R01090, EC 2.6.1.42). Catalysed by branched-chain amino acid aminotransferase: GMB29_12815.
- Butanoyl-CoA <=> Crotonoyl-CoA. Butanoyl-CoA + FAD <=> FADH2 + Crotonoyl-CoA (R01175, EC 1.3.8.1). Catalysed by butyryl-CoA dehydrogenase: GMB29_13410, GMB29_25765.
- alpha-D-Glucose <=> beta-D-Glucose (R01602, EC 5.1.3.3). Catalysed by aldose 1-epimerase: GMB29_24940, GMB29_26530.
- beta-D-Glucose <=> beta-D-Glucose 6-phosphate. ATP + beta-D-Glucose <=> ADP + beta-D-Glucose 6-phosphate (R01600, EC 2.7.1.2). Catalysed by glucokinase: GMB29_19615.
- Apo-[acyl-carrier protein] <=> Acyl-carrier protein. CoA + Apo-[acyl-carrier protein] <=> Adenosine 3',5'-bisphosphate + Acyl-carrier protein (R01625, EC 2.7.8.7). Catalysed by holo-[acyl-carrier protein] synthase: GMB29_01200.
- alpha-D-Glucose <=> alpha-D-Glucose 6-phosphate. ATP + alpha-D-Glucose <=> ADP + alpha-D-Glucose 6-phosphate (R01786, EC 2.7.1.2). Catalysed by glucokinase: GMB29_19615.
- N-Acetylornithine <=> N-Acetyl-L-glutamate 5-semialdehyde. N-Acetylornithine + 2-Oxoglutarate <=> N-Acetyl-L-glutamate 5-semialdehyde + L-Glutamate (R02283, EC 2.6.1.11). Catalysed by acetylornithine/N-succinyldiaminopimelate aminotransferase: GMB29_04805.
- Bilirubin beta-diglucuronide <=> D-Urobilinogen. Bilirubin beta-diglucuronide + 2 H2O + 3 Reduced acceptor <=> D-Urobilinogen + 2 D-Glucuronate + 3 Acceptor (R04979, EC 3.2.1.31). Catalysed by beta-glucuronidase: uidA (GMB29_06155), uidA (GMB29_06530).
- Prunasin <=> Mandelonitrile. Prunasin + H2O <=> Mandelonitrile + D-Glucose (R02558, EC 3.2.1.21). Catalysed by beta-glucosidase: GMB29_01500, GMB29_06245, GMB29_08040, GMB29_09575, GMB29_09605, GMB29_09615, bglX.
- N6-Acetyl-LL-2,6-diaminoheptanedioate <=> LL-2,6-Diaminoheptanedioate. N6-Acetyl-LL-2,6-diaminoheptanedioate + H2O <=> Acetate + LL-2,6-Diaminoheptanedioate (R02733, EC 3.5.1.47). Catalysed by N-acetyldiaminopimelate deacetylase: GMB29_18540.
- Prunasin <=> Amygdalin. Prunasin + D-Glucose <=> Amygdalin + H2O (R02985, EC 3.2.1.21). Catalysed by beta-glucosidase: GMB29_01500, GMB29_06245, GMB29_08040, GMB29_09575, GMB29_09605, GMB29_09615, bglX.
- (S)-3-Hydroxybutanoyl-CoA <=> Crotonoyl-CoA. (S)-3-Hydroxybutanoyl-CoA <=> Crotonoyl-CoA + H2O (R03026, EC 4.2.1.150). Catalysed by short-chain-enoyl-CoA hydratase: GMB29_10430, GMB29_10600, GMB29_10605, GMB29_13425, GMB29_14600, GMB29_14655, GMB29_14670.
- (S)-2-Methylbutanoyl-CoA <=> 2-Methylbut-2-enoyl-CoA. (S)-2-Methylbutanoyl-CoA + Acceptor <=> 2-Methylbut-2-enoyl-CoA + Reduced acceptor (R03172, EC 1.3.8.1). Catalysed by butyryl-CoA dehydrogenase: GMB29_13410, GMB29_25765.
- Links (S)-2-Methylbutanoyl-CoA and CoA. (S)-2-Methylbutanoyl-CoA + Enzyme N6-(dihydrolipoyl)lysine <=> CoA + [Dihydrolipoyllysine-residue (2-methylpropanoyl)transferase] S-(2-methylbutanoyl)dihydrolipoyllysine (R03174, EC 2.3.1.168). Catalysed by 2-oxoisovalerate dehydrogenase E2 component (dihydrolipoyl transacylase): GMB29_18980.
- 5-Phosphoribosylamine <=> 5'-Phosphoribosylglycinamide. ATP + 5-Phosphoribosylamine + Glycine <=> ADP + Orthophosphate + 5'-Phosphoribosylglycinamide (R04144, EC 6.3.4.13). Catalysed by phosphoribosylamine---glycine ligase: purD (GMB29_01810).
- 5'-Phosphoribosylglycinamide <=> 5'-Phosphoribosyl-N-formylglycinamide. 10-Formyltetrahydrofolate + 5'-Phosphoribosylglycinamide <=> Tetrahydrofolate + 5'-Phosphoribosyl-N-formylglycinamide (R04325, EC 2.1.2.2). Catalysed by phosphoribosylglycinamide formyltransferase 1: purN (GMB29_01800).
- 5'-Phosphoribosyl-N-formylglycinamide <=> 2-(Formamido)-N1-(5'-phosphoribosyl)acetamidine. ATP + 5'-Phosphoribosyl-N-formylglycinamide + L-Glutamine + H2O <=> ADP + Orthophosphate + 2-(Formamido)-N1-(5'-phosphoribosyl)acetamidine + L-Glutamate (R04463, EC 6.3.5.3). Catalysed by phosphoribosylformylglycinamidine synthase subunit PurS: purS (GMB29_01775); phosphoribosylformylglycinamidine synthase subunit PurQ / glutaminase: purQ; phosphoribosylformylglycinamidine synthase subunit PurL: purL (GMB29_01785).
- 2-(Formamido)-N1-(5'-phosphoribosyl)acetamidine <=> Aminoimidazole ribotide. ATP + 2-(Formamido)-N1-(5'-phosphoribosyl)acetamidine <=> ADP + Orthophosphate + Aminoimidazole ribotide (R04208, EC 6.3.3.1). Catalysed by phosphoribosylformylglycinamidine cyclo-ligase: GMB29_01795.
- Aminoimidazole ribotide <=> 5-Carboxyamino-1-(5-phospho-D-ribosyl)imidazole. ATP + Aminoimidazole ribotide + HCO3- <=> ADP + Orthophosphate + 5-Carboxyamino-1-(5-phospho-D-ribosyl)imidazole (R07404, EC 6.3.4.18). Catalysed by 5-(carboxyamino)imidazole ribonucleotide synthase: purK (GMB29_01760).
- 5-Carboxyamino-1-(5-phospho-D-ribosyl)imidazole <=> 1-(5-Phospho-D-ribosyl)-5-amino-4-imidazolecarboxylate (R07405, EC 5.4.99.18). Catalysed by 5-(carboxyamino)imidazole ribonucleotide mutase: purE (GMB29_01755).
- 1-(5-Phospho-D-ribosyl)-5-amino-4-imidazolecarboxylate <=> 1-(5'-Phosphoribosyl)-5-amino-4-(N-succinocarboxamide)-imidazole. ATP + 1-(5-Phospho-D-ribosyl)-5-amino-4-imidazolecarboxylate + L-Aspartate <=> ADP + Orthophosphate + 1-(5'-Phosphoribosyl)-5-amino-4-(N-succinocarboxamide)-imidazole (R04591, EC 6.3.2.6). Catalysed by phosphoribosylaminoimidazole-succinocarboxamide synthase: GMB29_01770.
- 1-(5'-Phosphoribosyl)-5-amino-4-(N-succinocarboxamide)-imidazole <=> 1-(5'-Phosphoribosyl)-5-amino-4-imidazolecarboxamide. 1-(5'-Phosphoribosyl)-5-amino-4-(N-succinocarboxamide)-imidazole <=> Fumarate + 1-(5'-Phosphoribosyl)-5-amino-4-imidazolecarboxamide (R04559, EC 4.3.2.2). Catalysed by adenylosuccinate lyase: purB (GMB29_01765).
- 1-(5'-Phosphoribosyl)-5-amino-4-imidazolecarboxamide <=> 1-(5'-Phosphoribosyl)-5-formamido-4-imidazolecarboxamide. 10-Formyltetrahydrofolate + 1-(5'-Phosphoribosyl)-5-amino-4-imidazolecarboxamide <=> Tetrahydrofolate + 1-(5'-Phosphoribosyl)-5-formamido-4-imidazolecarboxamide (R04560, EC 2.1.2.3). Catalysed by phosphoribosylaminoimidazolecarboxamide formyltransferase / IMP cyclohydrolase: purH.
- N6-Acetyl-LL-2,6-diaminoheptanedioate <=> N-Acetyl-L-2-amino-6-oxopimelate. N6-Acetyl-LL-2,6-diaminoheptanedioate + 2-Oxoglutarate <=> N-Acetyl-L-2-amino-6-oxopimelate + L-Glutamate (R04467, EC 2.6.1.-). Catalysed by aminotransferase: GMB29_16910.
- 2-Octaprenyl-6-methoxy-1,4-benzoquinone <=> 2-Octaprenyl-3-methyl-6-methoxy-1,4-benzoquinone. 2-Octaprenyl-6-methoxy-1,4-benzoquinone + S-Adenosyl-L-methionine <=> 2-Octaprenyl-3-methyl-6-methoxy-1,4-benzoquinone + S-Adenosyl-L-homocysteine (R04990). Catalysed by demethylmenaquinone methyltransferase / 2-methoxy-6-polyprenyl-1,4-benzoquinol methylase: GMB29_16575.
- Links Sinigrin and Sinigrin-6-phosphate. Sinigrin + Protein N(pi)-phospho-L-histidine <=> Sinigrin-6-phosphate + Protein histidine (R13791, EC 2.7.1.-). Catalysed by beta-glucoside PTS system EIICBA component: GMB29_06520, GMB29_09410.
- UDP-glucose <=> D-Glucose 1-phosphate. UTP + D-Glucose 1-phosphate <=> Diphosphate + UDP-glucose (R00289, EC 2.7.7.9). Catalysed by UTP--glucose-1-phosphate uridylyltransferase: galU (GMB29_02705), galU (GMB29_07285), galU (GMB29_19445), galU (GMB29_24655).
- D-Fructose <=> D-Fructose 6-phosphate. ATP + D-Fructose <=> ADP + D-Fructose 6-phosphate (R00760, EC 2.7.1.4). Catalysed by fructokinase: GMB29_01445, GMB29_02195, GMB29_08160, GMB29_25145.
- Sucrose <=> D-Fructose. Sucrose + H2O <=> D-Fructose + D-Glucose (R00801, EC 3.2.1.20, 3.2.1.26). Catalysed by alpha-glucosidase: GMB29_01520, GMB29_05925, GMB29_06755, GMB29_07885, GMB29_12375; beta-fructofuranosidase: GMB29_02190, GMB29_02970, GMB29_08155, GMB29_11015, GMB29_11020.
- (S)-3-Methyl-2-oxopentanoic acid + Enzyme N6-(lipoyl)lysine <=> [Dihydrolipoyllysine-residue (2-methylpropanoyl)transferase] S-(2-methylbutanoyl)dihydrolipoyllysine + CO2 (R04225, EC 1.2.4.4). Catalysed by 2-oxoisovalerate dehydrogenase E1 component subunit alpha: GMB29_18990; 2-oxoisovalerate dehydrogenase E1 component subunit beta: GMB29_18985.
- Enzyme N6-(dihydrolipoyl)lysine + NAD+ <=> Enzyme N6-(lipoyl)lysine + NADH + H+ (R07618, EC 1.8.1.4). Catalysed by dihydrolipoyl dehydrogenase: lpdA.
- Sinigrin-6-phosphate + H2O <=> Allyl isothiocyanate + Sulfate + D-Glucose 6-phosphate (R13792, EC 3.2.1.86). Catalysed by 6-phospho-beta-glucosidase: ascB (GMB29_06550), ascB (GMB29_09415), ascB (GMB29_09420).

[Other genes on the map]
- GMB29_02290: nitric oxide synthase [K00491; EC 1.14.14.47]
- GMB29_06125: pyruvate, phosphate dikinase [K01006; EC 2.7.9.1]
- plsX (GMB29_17585): phosphate acyltransferase PlsX [K03621; EC 2.3.1.274]
- GMB29_07790: N-carbamoylputrescine amidase [K12251; EC 3.5.1.53]

[Modules complete in this genome]
- Lysine biosynthesis, DAP aminotransferase pathway, aspartate => lysine (M00527)
- Valine/isoleucine biosynthesis, pyruvate => valine / 2-oxobutanoate => isoleucine (M00019)
- Cysteine biosynthesis, serine => cysteine (M00021)
- Shikimate pathway, phosphoenolpyruvate + erythrose-4P => chorismate (M00022)
- Riboflavin biosynthesis, plants and bacteria, GTP => riboflavin/FMN/FAD (M00125)
- C10-C20 isoprenoid biosynthesis, bacteria (M00364)
- Histidine biosynthesis, PRPP => histidine (M00026)
- Glyoxylate cycle (M00012)
- Menaquinone biosynthesis, chorismate (+ polyprenyl-PP) => menaquinol (M00116)
- Pantothenate biosynthesis, valine/L-aspartate => pantothenate (M00119)
- Threonine biosynthesis, aspartate => homoserine => threonine (M00018)
- C5 isoprenoid biosynthesis, non-mevalonate pathway (M00096)
- Leucine biosynthesis, 2-oxoisovalerate => 2-oxoisocaproate (M00432)
- Siroheme biosynthesis, glutamyl-tRNA => siroheme (M00846)
- dTDP-L-Rha biosynthesis, Glc-1P => dTDP-L-Rha (M00793)
